Sulfur metabolism - Synechocystis sp. PCC 6714
KEGG pathway syj00920
Organism: Synechocystis sp. PCC 6714 (Prokaryotes > Bacteria > Cyanobacteriota > Synechocystis)
Projected from a reference pathway through KEGG orthologs, so not all of it need apply to this organism.
Class: Metabolism > Energy metabolism

[Assimilatory sulfate reduction, sulfate => H2S (module M00176, complete in this genome)]
Step 1: Sulfate <=> Adenylyl sulfate. ATP + Sulfate <=> Diphosphate + Adenylyl sulfate (R00529, EC 2.7.7.4). Catalysed by sulfate adenylyltransferase: met3 (D082_12280).
Step 2: Adenylyl sulfate => 3'-Phosphoadenylyl sulfate. ATP + Adenylyl sulfate <=> ADP + 3'-Phosphoadenylyl sulfate (R00509, EC 2.7.1.25). Catalysed by adenylylsulfate kinase: cysC (D082_11710).
Step 3: 3'-Phosphoadenylyl sulfate => Sulfite. Thioredoxin + 3'-Phosphoadenylyl sulfate <=> Thioredoxin disulfide + Sulfite + Adenosine 3',5'-bisphosphate (R02021, EC 1.8.4.8). Catalysed by phosphoadenosine phosphosulfate reductase: cysH (D082_21000).
Step 4: Sulfite <=> Hydrogen sulfide. Hydrogen sulfide + 6 Oxidized ferredoxin + 3 H2O <=> Sulfite + 6 Reduced ferredoxin + 6 H+ (R00859, EC 1.8.7.1). Catalysed by sulfite reductase (ferredoxin): sir (D082_17430).

[Cysteine biosynthesis, serine => cysteine (module M00021, complete in this genome)]
Step 1: L-Serine => O-Acetyl-L-serine. L-Serine + Acetyl-CoA <=> O-Acetyl-L-serine + CoA (R00586, EC 2.3.1.30). Catalysed by serine O-acetyltransferase: cysE (D082_11000).
Step 2: O-Acetyl-L-serine + Hydrogen sulfide => L-Cysteine. O-Acetyl-L-serine + Hydrogen sulfide <=> L-Cysteine + Acetate (R00897, EC 2.5.1.47). Catalysed by cysteine synthase: cysK (D082_30990), D082_31310, cysM (D082_34870).

[Further reactions]
* Sulfate <=> Adenylyl sulfate. ADP + Sulfate <=> Orthophosphate + Adenylyl sulfate (R00530, EC 2.7.7.5). Catalysed by sulfate adenylyltransferase (ADP) / ATP adenylyltransferase: D082_29270.
* 3'-Phosphoadenylyl sulfate => Adenylyl sulfate. 3'-Phosphoadenylyl sulfate + H2O <=> Adenylyl sulfate + Orthophosphate (R00508, EC 3.1.3.7). Catalysed by 3'(2'), 5'-bisphosphate nucleotidase: cysQ (D082_27730).
* Hydrogen sulfide => Polysulfide. n Hydrogen sulfide + n Quinone <=> Polysulfide + n Hydroquinone (R10152, EC 1.8.5.4). Catalysed by sulfide:quinone oxidoreductase: D082_21970.
* Thiosulfate => Sulfite. Thiosulfate + Cyanide ion <=> Sulfite + Thiocyanate (R01931, EC 2.8.1.1). Catalysed by thiosulfate/3-mercaptopyruvate sulfurtransferase: D082_31360.

[Other genes on the map]
* sbpA (D082_31470): Sulfate and thiosulfate binding protein CysP [K23163]
* cysT (D082_31490): Sulfate transport system permease protein CysT [K02046]
* cysW (D082_31500): Sulfate transport system permease protein CysW [K02047]
* cysA (D082_31510): Sulfate and thiosulfate import ATP-binding protein CysA [K02045; EC 7.3.2.3]
* D082_31430: Alkanesulfonates-binding protein [K15553]

[Modules complete in this genome]
* Cysteine biosynthesis, serine => cysteine (M00021)
* Assimilatory sulfate reduction, sulfate => H2S (M00176)
